EMBL GEMs Nigerium massiliense SIT5: Transport, Inner Membrane
Organism: Nigerium massiliense SIT5
116 reactions and 52 genes.
The model file names no subsystems; reactions are grouped by the subsystem or pathway that their identifiers have in BiGG, VMH, KEGG or MetaCyc, so a group may be only a fragment of its pathway.

1. 2-Acyl-sn-glycero-3-phosphoethanolamine (n-C12:0) transporter via facilitated diffusion (periplasm)
   2-Acyl-sn-glycero-3-phosphoethanolamine (n-C12:0) [periplasm] -> 2-Acyl-sn-glycero-3-phosphoethanolamine (n-C12:0) [cytosol]

2. 2-Acyl-sn-glycero-3-phosphoethanolamine (n-C14:0) transporter via facilitated diffusion (periplasm)
   2-Acyl-sn-glycero-3-phosphoethanolamine (n-C14:0) [periplasm] -> 2-Acyl-sn-glycero-3-phosphoethanolamine (n-C14:0) [cytosol]

3. 2-Acyl-sn-glycero-3-phosphoethanolamine (n-C14:1) transporter via facilitated diffusion (periplasm)
   2-Acyl-sn-glycero-3-phosphoethanolamine (n-C14:1) [periplasm] -> 2-Acyl-sn-glycero-3-phosphoethanolamine (n-C14:1) [cytosol]

4. 2-Acyl-sn-glycero-3-phosphoethanolamine (n-C16:0) transporter via facilitated diffusion (periplasm)
   2-Acyl-sn-glycero-3-phosphoethanolamine (n-C16:0) [periplasm] -> 2-Acyl-sn-glycero-3-phosphoethanolamine (n-C16:0) [cytosol]

5. 2-Acyl-sn-glycero-3-phosphoethanolamine (n-C16:1) transporter via facilitated diffusion (periplasm)
   2-Acyl-sn-glycero-3-phosphoethanolamine (n-C16:1) [periplasm] -> 2-Acyl-sn-glycero-3-phosphoethanolamine (n-C16:1) [cytosol]

6. 2-Acyl-sn-glycero-3-phosphoethanolamine (n-C18:0) transporter via facilitated diffusion (periplasm)
   2-Acyl-sn-glycero-3-phosphoethanolamine (n-C18:0) [periplasm] -> 2-Acyl-sn-glycero-3-phosphoethanolamine (n-C18:0) [cytosol]

7. 2-Acyl-sn-glycero-3-phosphoethanolamine (n-C18:1) transporter via facilitated diffusion (periplasm)
   2-Acyl-sn-glycero-3-phosphoethanolamine (n-C18:1) [periplasm] -> 2-Acyl-sn-glycero-3-phosphoethanolamine (n-C18:1) [cytosol]

8. 2-Acyl-sn-glycero-3-phosphoglycerol (n-C12:0) transporter via facilitated diffusion (periplasm)
   2-Acyl-sn-glycero-3-phosphoglycerol (n-C12:0) [periplasm] -> 2-Acyl-sn-glycero-3-phosphoglycerol (n-C12:0) [cytosol]

9. 2-Acyl-sn-glycero-3-phosphoglycerol (n-C14:0) transporter via facilitated diffusion (periplasm)
   2-Acyl-sn-glycero-3-phosphoglycerol (n-C14:0) [periplasm] -> 2-Acyl-sn-glycero-3-phosphoglycerol (n-C14:0) [cytosol]

10. 2-Acyl-sn-glycero-3-phosphoglycerol (n-C14:1) transporter via facilitated diffusion (periplasm)
   2-Acyl-sn-glycero-3-phosphoglycerol (n-C14:1) [periplasm] -> 2-Acyl-sn-glycero-3-phosphoglycerol (n-C14:1) [cytosol]

11. 2-Acyl-sn-glycero-3-phosphoglycerol (n-C16:0) transporter via facilitated diffusion (periplasm)
   2-Acyl-sn-glycero-3-phosphoglycerol (n-C16:0) [periplasm] -> 2-Acyl-sn-glycero-3-phosphoglycerol (n-C16:0) [cytosol]

12. 2-Acyl-sn-glycero-3-phosphoglycerol (n-C16:1) transporter via facilitated diffusion (periplasm)
   2-Acyl-sn-glycero-3-phosphoglycerol (n-C16:1) [periplasm] -> 2-Acyl-sn-glycero-3-phosphoglycerol (n-C16:1) [cytosol]

13. 2-Acyl-sn-glycero-3-phosphoglycerol (n-C18:0) transporter via facilitated diffusion (periplasm)
   2-Acyl-sn-glycero-3-phosphoglycerol (n-C18:0) [periplasm] -> 2-Acyl-sn-glycero-3-phosphoglycerol (n-C18:0) [cytosol]

14. 2-Acyl-sn-glycero-3-phosphoglycerol (n-C18:1) transporter via facilitated diffusion (periplasm)
   2-Acyl-sn-glycero-3-phosphoglycerol (n-C18:1) [periplasm] -> 2-Acyl-sn-glycero-3-phosphoglycerol (n-C18:1) [cytosol]

15. 3,4DHBZ1t LPAREN pp RPAREN
   H+ [periplasm] + 3,4-Dihydroxybenzoate [periplasm] <-> H+ [cytosol] + 3,4-Dihydroxybenzoate [cytosol]
   Genes: WP_082034447.1

16. H+/Isovalerate symport (periplasm)
   H+ [periplasm] + 3-Methylbutanoic acid [periplasm] -> H+ [cytosol] + 3-Methylbutanoic acid [cytosol]
   Genes: WP_040157594.1

17. Na+/Isovalerate symport (periplasm)
   Sodium [periplasm] + 3-Methylbutanoic acid [periplasm] -> Sodium [cytosol] + 3-Methylbutanoic acid [cytosol]
   Genes: WP_040157594.1

18. 3OXOADPt LPAREN pp RPAREN
   H+ [periplasm] + 3-Oxoadipate [periplasm] <-> H+ [cytosol] + 3-Oxoadipate [cytosol]
   Genes: WP_052462539.1

19. 4 hydroxyphenylacetate transport in via proton symport periplasm
   H+ [periplasm] + 4-Hydroxyphenylacetate [periplasm] -> H+ [cytosol] + 4-Hydroxyphenylacetate [cytosol]
   Genes: WP_040157927.1

20. 4-hydroxy-L-threonine transport
   H+ [periplasm] + 4-Hydroxy-L-threonine [periplasm] <-> 4-Hydroxy-L-threonine [cytosol] + H+ [cytosol]

21. 5-Dehydro-D-gluconate transport via proton symport, reversible (periplasm)
   5-Dehydro-D-gluconate [periplasm] + H+ [periplasm] <-> 5-Dehydro-D-gluconate [cytosol] + H+ [cytosol]
   Genes: WP_040159168.1

22. O-Acetyl-L-serine export via facilitated transport
   O-Acetyl-L-serine [cytosol] -> O-Acetyl-L-serine [periplasm]
   Genes: WP_040161952.1

23. Acetate reversible transport via proton symport (periplasm)
   Acetate [periplasm] + H+ [periplasm] <-> Acetate [cytosol] + H+ [cytosol]
   Genes: WP_040157594.1

24. Na+/Acetate symport (periplasm)
   Acetate [periplasm] + Sodium [periplasm] <-> Acetate [cytosol] + Sodium [cytosol]
   Genes: WP_040157594.1

25. Adenine transport via proton symport (reversible) (periplasm)
   Adenine [periplasm] + H+ [periplasm] <-> Adenine [cytosol] + H+ [cytosol]
   Genes: WP_040158516.1

26. 2-oxoglutarate reversible transport via symport (periplasm)
   2-Oxoglutarate [periplasm] + H+ [periplasm] <-> 2-Oxoglutarate [cytosol] + H+ [cytosol]
   Genes: WP_052462539.1

27. D-alanyl-D-alanine (DalaDala) transport via ABC system (periplasm)
   ATP [cytosol] + H2O [cytosol] + D-Alanyl-D-alanine [periplasm] -> ADP [cytosol] + D-Alanyl-D-alanine [cytosol] + H+ [cytosol] + Phosphate [cytosol]
   Genes: (WP_040158236.1 and WP_040159003.1 and WP_052462171.1 and WP_052462384.1 and WP_052462386.1) or (WP_040158236.1 and WP_052462171.1 and WP_052462384.1 and WP_052462386.1 and WP_082034440.1) or (WP_040160386.1 and WP_040162627.1 and WP_052462452.1 and WP_052462453.1 and WP_082034440.1)

28. L-arabinose transport via proton symport (periplasm)
   L-Arabinose [periplasm] + H+ [periplasm] <-> L-Arabinose [cytosol] + H+ [cytosol]
   Genes: WP_097677316.1

29. L-aspartate transport in via proton symport (periplasm)
   L-Aspartate [periplasm] + H+ [periplasm] -> L-Aspartate [cytosol] + H+ [cytosol]
   Genes: WP_040161678.1

30. Butyrate transport via proton symport, reversible (periplasm)
   Butyrate (n-C4:0) [periplasm] + H+ [periplasm] <-> Butyrate (n-C4:0) [cytosol] + H+ [cytosol]
   Genes: WP_040157594.1

31. Butyrate transport via sodium symport (periplasm)
   Butyrate (n-C4:0) [periplasm] + Sodium [periplasm] -> Butyrate (n-C4:0) [cytosol] + Sodium [cytosol]
   Genes: WP_040157594.1

32. Benzoate transport in via proton symport (periplasm)
   H+ [periplasm] + Benzoate [periplasm] -> H+ [cytosol] + Benzoate [cytosol]
   Genes: WP_052462327.1

33. L-Cysteinylglycine (Cys-Gly) transport via ABC system (periplasm)
   ATP [cytosol] + H2O [cytosol] + Cys-Gly [periplasm] -> ADP [cytosol] + Cys-Gly [cytosol] + H+ [cytosol] + Phosphate [cytosol]
   Genes: (WP_040158236.1 and WP_040159003.1 and WP_052462171.1 and WP_052462384.1 and WP_052462386.1) or (WP_040158236.1 and WP_052462171.1 and WP_052462384.1 and WP_052462386.1 and WP_082034440.1)

34. CITt kt
   Citrate [periplasm] + H+ [periplasm] -> Citrate [cytosol] + H+ [cytosol]
   Genes: WP_040158727.1 or WP_040159545.1

35. CO2 transporter via diffusion (periplasm)
   CO2 [periplasm] <-> CO2 [cytosol]
   Genes: none (spontaneous)

36. D-carnitine transport via ABC system (periplasm)
   ATP [cytosol] + H2O [cytosol] + D-Carnitine [periplasm] -> ADP [cytosol] + D-Carnitine [cytosol] + H+ [cytosol] + Phosphate [cytosol]

37. D-carnitine outward transport (H+ antiport)
   D-Carnitine [periplasm] + H+ [periplasm] <-> D-Carnitine [cytosol] + H+ [cytosol]
   Genes: WP_082034559.1

38. L-carnitine outward transport (H+ antiport)
   L-Carnitine [periplasm] + H+ [periplasm] <-> L-Carnitine [cytosol] + H+ [cytosol]
   Genes: WP_082034559.1

39. D-alanine transport in via proton symport (periplasm)
   D-Alanine [periplasm] + H+ [periplasm] -> D-Alanine [cytosol] + H+ [cytosol]

40. Ethanol reversible transport via diffusion (periplasm)
   Ethanol [periplasm] <-> Ethanol [cytosol]
   Genes: none (spontaneous)

41. Iron (II) transport via ABC system (GTP) (periplasm)
   GTP [cytosol] + H2O [cytosol] + Fe2+ [periplasm] -> Fe2+ [cytosol] + GDP [cytosol] + H+ [cytosol] + Phosphate [cytosol]
   Genes: WP_040161279.1

42. Iron (III) transport via ABC system (GTP) (periplasm)
   GTP [cytosol] + H2O [cytosol] + Fe3+ [periplasm] -> Fe3+ [cytosol] + GDP [cytosol] + H+ [cytosol] + Phosphate [cytosol]
   Genes: WP_040161279.1

43. Enterochelin transport2 via ABC system periplasm
   ATP [cytosol] + Enterochelin [cytosol] + H2O [cytosol] -> ADP [cytosol] + H+ [cytosol] + Phosphate [cytosol] + Enterochelin [periplasm]
   Genes: WP_040162348.1

44. Enterochelin transport (secretion)
   Enterochelin [cytosol] + H+ [periplasm] -> H+ [cytosol] + Enterochelin [periplasm]
   Genes: WP_040162647.1

45. D-fructuronate transport via proton symport, reversible (periplasm)
   D-Fructuronate [periplasm] + H+ [periplasm] <-> D-Fructuronate [cytosol] + H+ [cytosol]
   Genes: WP_040160217.1

46. Fumarate transport via proton symport (3 H) (periplasm)
   Fumarate [periplasm] + 3 H+ [periplasm] -> Fumarate [cytosol] + 3 H+ [cytosol]
   Genes: WP_040162473.1

47. Succinate:fumarate antiporter (periplasm)
   Succinate [cytosol] + Fumarate [periplasm] <-> Fumarate [cytosol] + Succinate [periplasm]
   Genes: WP_040162473.1

48. Sn-glycerol-3-phosphoethanolamine transport via ABC system (periplasm)
   ATP [cytosol] + H2O [cytosol] + Sn-Glycero-3-phosphoethanolamine [periplasm] -> ADP [cytosol] + Sn-Glycero-3-phosphoethanolamine [cytosol] + H+ [cytosol] + Phosphate [cytosol]

49. D-galactarte transport via proton symport, reversible (periplasm)
   D-Galactarate [periplasm] + H+ [periplasm] <-> D-Galactarate [cytosol] + H+ [cytosol]
   Genes: WP_082034491.1

50. D-galacturonate transport via proton symport, reversible (periplasm)
   D-Galacturonate [periplasm] + H+ [periplasm] <-> D-Galacturonate [cytosol] + H+ [cytosol]

51. D-gluconate transport via proton symport, reversible (periplasm)
   D-Gluconate [periplasm] + H+ [periplasm] <-> D-Gluconate [cytosol] + H+ [cytosol]
   Genes: WP_040159168.1 or WP_040159468.1 or WP_040160217.1

52. D-glucuronate transport via proton symport, reversible (periplasm)
   D-Glucuronate [periplasm] + H+ [periplasm] <-> D-Glucuronate [cytosol] + H+ [cytosol]

53. L-glutamate transport via proton symport, reversible (periplasm)
   L-Glutamate [periplasm] + H+ [periplasm] <-> L-Glutamate [cytosol] + H+ [cytosol]
   Genes: WP_040161678.1

54. Glycerol transport via channel (periplasm)
   Glycerol [cytosol] <-> Glycerol [periplasm]
   Genes: none (spontaneous)

55. Guanine transport via diffusion (periplasm)
   Guanine [periplasm] <-> Guanine [cytosol]

56. H2O transport via diffusion (periplasm)
   H2O [periplasm] <-> H2O [cytosol]
   Genes: none (spontaneous)

57. Hexanoate transport via proton symport, reversible (periplasm)
   H+ [periplasm] + Hexanoate (n-C6:0) [periplasm] <-> H+ [cytosol] + Hexanoate (n-C6:0) [cytosol]

58. L-histidine transport via ABC system (periplasm), EC 3.6.3.21
   ATP [cytosol] + H2O [cytosol] + L-Histidine [periplasm] -> ADP [cytosol] + H+ [cytosol] + L-Histidine [cytosol] + Phosphate [cytosol]
   Genes: WP_052462441.1 and WP_082034578.1

59. L-histidine reversible transport via proton symport (periplasm)
   H+ [periplasm] + L-Histidine [periplasm] <-> H+ [cytosol] + L-Histidine [cytosol]
   Genes: WP_040162874.1

60. Hypoxanthine transport (periplasm)
   Hypoxanthine [periplasm] <-> Hypoxanthine [cytosol]

61. ICITt kt
   H+ [periplasm] + Isocitrate [periplasm] <-> H+ [cytosol] + Isocitrate [cytosol]
   Genes: WP_040158727.1 or WP_040159545.1

62. L-idonate transport via proton symport, reversible (periplasm), EC 3.6.3
   H+ [periplasm] + L-Idonate [periplasm] <-> H+ [cytosol] + L-Idonate [cytosol]
   Genes: WP_040159168.1

63. L-isoleucine reversible transport via proton symport (periplasm)
   H+ [periplasm] + L-Isoleucine [periplasm] <-> H+ [cytosol] + L-Isoleucine [cytosol]

64. L-leucine reversible transport via proton symport (periplasm)
   H+ [periplasm] + L-Leucine [periplasm] <-> H+ [cytosol] + L-Leucine [cytosol]

65. Melibiose transport in via symport (periplasm)
   H+ [periplasm] + Melibiose [periplasm] -> H+ [cytosol] + Melibiose [cytosol]
   Genes: WP_052462676.1

66. Methanol reversible transport via diffusion (periplasm)
   Methanol [periplasm] <-> Methanol [cytosol]
   Genes: none (spontaneous)

67. Manganese (Mn+2) transport in via proton symport (periplasm)
   H+ [periplasm] + Mn2+ [periplasm] -> H+ [cytosol] + Mn2+ [cytosol]
   Genes: WP_082034416.1

68. Oxalate:Formate antiporter (periplasm)
   Formate [cytosol] + Oxalate [periplasm] <-> Oxalate [cytosol] + Formate [periplasm]

69. Phosphatidylethanolamine transport via ABC system (n-C12:0, periplasm)
   ATP [cytosol] + H2O [cytosol] + Phosphatidylethanolamine (didodecanoyl, n-C12:0) [cytosol] -> ADP [cytosol] + H+ [cytosol] + Phosphate [cytosol] + Phosphatidylethanolamine (didodecanoyl, n-C12:0) [periplasm]
   Genes: WP_040158329.1 or WP_052462693.1 or WP_097677356.1

70. Phosphatidylethanolamine transport via ABC system (n-C14:0, periplasm)
   ATP [cytosol] + H2O [cytosol] + Phosphatidylethanolamine (ditetradecanoyl, n-C14:0) [cytosol] -> ADP [cytosol] + H+ [cytosol] + Phosphate [cytosol] + Phosphatidylethanolamine (ditetradecanoyl, n-C14:0) [periplasm]
   Genes: WP_052462693.1 or WP_097677356.1

71. Phosphatidylethanolamine transport via ABC system (n-C14:1, periplasm)
   ATP [cytosol] + H2O [cytosol] + Phosphatidylethanolamine (ditetradec-7-enoyl, n-C14:1) [cytosol] -> ADP [cytosol] + H+ [cytosol] + Phosphate [cytosol] + Phosphatidylethanolamine (ditetradec-7-enoyl, n-C14:1) [periplasm]
   Genes: WP_052462693.1 or WP_097677356.1

72. Phosphatidylethanolamine transport via ABC system (n-C16:0, periplasm)
   ATP [cytosol] + H2O [cytosol] + Phosphatidylethanolamine (dihexadecanoyl, n-C16:0) [cytosol] -> ADP [cytosol] + H+ [cytosol] + Phosphate [cytosol] + Phosphatidylethanolamine (dihexadecanoyl, n-C16:0) [periplasm]
   Genes: WP_040158329.1 or WP_052462693.1 or WP_097677356.1

73. Phosphatidylethanolamine transport via ABC system (n-C16:1, periplasm)
   ATP [cytosol] + H2O [cytosol] + Phosphatidylethanolamine (dihexadec-9enoyl, n-C16:1) [cytosol] -> ADP [cytosol] + H+ [cytosol] + Phosphate [cytosol] + Phosphatidylethanolamine (dihexadec-9enoyl, n-C16:1) [periplasm]
   Genes: WP_040158329.1 or WP_052462693.1 or WP_097677356.1

74. Phosphatidylethanolamine transport via ABC system (n-C18:0, periplasm)
   ATP [cytosol] + H2O [cytosol] + Phosphatidylethanolamine (dioctadecanoyl, n-C18:0) [cytosol] -> ADP [cytosol] + H+ [cytosol] + Phosphate [cytosol] + Phosphatidylethanolamine (dioctadecanoyl, n-C18:0) [periplasm]
   Genes: WP_040158329.1 or WP_052462693.1 or WP_097677356.1

75. Phosphatidylethanolamine transport via ABC system (n-C18:1, periplasm)
   ATP [cytosol] + H2O [cytosol] + Phosphatidylethanolamine (dioctadec-11-enoyl, n-C18:1) [cytosol] -> ADP [cytosol] + H+ [cytosol] + Phosphate [cytosol] + Phosphatidylethanolamine (dioctadec-11-enoyl, n-C18:1) [periplasm]
   Genes: WP_040158329.1 or WP_052462693.1 or WP_097677356.1

76. Phosphatidylglycerol transport via ABC system (n-C12:0, periplasm)
   ATP [cytosol] + H2O [cytosol] + Phosphatidylglycerol (didodecanoyl, n-C12:0) [cytosol] -> ADP [cytosol] + H+ [cytosol] + Phosphate [cytosol] + Phosphatidylglycerol (didodecanoyl, n-C12:0) [periplasm]
   Genes: WP_052462693.1 or WP_097677356.1

77. Phosphatidylglycerol transport via ABC system (n-C14:0, periplasm)
   ATP [cytosol] + H2O [cytosol] + Phosphatidylglycerol (ditetradecanoyl, n-C14:0) [cytosol] -> ADP [cytosol] + H+ [cytosol] + Phosphate [cytosol] + Phosphatidylglycerol (ditetradecanoyl, n-C14:0) [periplasm]
   Genes: WP_052462693.1 or WP_097677356.1

78. Phosphatidylglycerol transport via ABC system (n-C14:1, periplasm)
   ATP [cytosol] + H2O [cytosol] + Phosphatidylglycerol (ditetradec-7-enoyl, n-C14:1) [cytosol] -> ADP [cytosol] + H+ [cytosol] + Phosphate [cytosol] + Phosphatidylglycerol (ditetradec-7-enoyl, n-C14:1) [periplasm]
   Genes: WP_052462693.1 or WP_097677356.1

79. Phosphatidylglycerol transport via ABC system (n-C16:0, periplasm)
   ATP [cytosol] + H2O [cytosol] + Phosphatidylglycerol (dihexadecanoyl, n-C16:0) [cytosol] -> ADP [cytosol] + H+ [cytosol] + Phosphate [cytosol] + Phosphatidylglycerol (dihexadecanoyl, n-C16:0) [periplasm]
   Genes: WP_052462693.1 or WP_097677356.1

80. Phosphatidylglycerol transport via ABC system (n-C16:1, periplasm)
   ATP [cytosol] + H2O [cytosol] + Phosphatidylglycerol (dihexadec-9-enoyl, n-C16:1) [cytosol] -> ADP [cytosol] + H+ [cytosol] + Phosphate [cytosol] + Phosphatidylglycerol (dihexadec-9-enoyl, n-C16:1) [periplasm]
   Genes: WP_052462693.1 or WP_097677356.1

81. Phosphatidylglycerol transport via ABC system (n-C18:0, periplasm)
   ATP [cytosol] + H2O [cytosol] + Phosphatidylglycerol (dioctadecanoyl, n-C18:0) [cytosol] -> ADP [cytosol] + H+ [cytosol] + Phosphate [cytosol] + Phosphatidylglycerol (dioctadecanoyl, n-C18:0) [periplasm]
   Genes: WP_052462693.1 or WP_097677356.1

82. Phosphatidylglycerol transport via ABC system (n-C18:1, periplasm)
   ATP [cytosol] + H2O [cytosol] + Phosphatidylglycerol (dioctadec-11-enoyl, n-C18:1) [cytosol] -> ADP [cytosol] + H+ [cytosol] + Phosphate [cytosol] + Phosphatidylglycerol (dioctadec-11-enoyl, n-C18:1) [periplasm]
   Genes: WP_052462693.1 or WP_097677356.1

83. Phosphatidylglycerophosphate transport via ABC system (n-C16:0, periplasm)
   ATP [cytosol] + H2O [cytosol] + Phosphatidylglycerophosphate (dihexadecanoyl, n-C16:0) [cytosol] -> ADP [cytosol] + H+ [cytosol] + Phosphate [cytosol] + Phosphatidylglycerophosphate (dihexadecanoyl, n-C16:0) [periplasm]
   Genes: WP_040158329.1 or WP_052462693.1 or WP_097677356.1

84. L-phenylalanine reversible transport via proton symport (periplasm)
   H+ [periplasm] + L-Phenylalanine [periplasm] <-> H+ [cytosol] + L-Phenylalanine [cytosol]
   Genes: WP_040162874.1

85. H+/Propionate symporter (periplasm)
   H+ [periplasm] + Propionate (n-C3:0) [periplasm] -> H+ [cytosol] + Propionate (n-C3:0) [cytosol]
   Genes: WP_040157594.1

86. Na+/Propionate symporter (periplasm)
   Sodium [periplasm] + Propionate (n-C3:0) [periplasm] -> Sodium [cytosol] + Propionate (n-C3:0) [cytosol]
   Genes: WP_040157594.1 or WP_040158735.1

87. L-Prolinylglycine (Pro-Gly) transport via ABC system (periplasm)
   ATP [cytosol] + H2O [cytosol] + L-Prolinylglycine [periplasm] -> ADP [cytosol] + H+ [cytosol] + Phosphate [cytosol] + L-Prolinylglycine [cytosol]
   Genes: (WP_040158236.1 and WP_040159003.1 and WP_052462171.1 and WP_052462384.1 and WP_052462386.1) or (WP_040158236.1 and WP_052462171.1 and WP_052462384.1 and WP_052462386.1 and WP_082034440.1)

88. L-proline reversible transport via proton symport (periplasm)
   H+ [periplasm] + L-Proline [periplasm] <-> H+ [cytosol] + L-Proline [cytosol]
   Genes: WP_052462571.1 or WP_082034559.1

89. Na+/Proline-L symporter (periplasm)
   Sodium [periplasm] + L-Proline [periplasm] -> Sodium [cytosol] + L-Proline [cytosol]
   Genes: WP_040158735.1

90. Putrescine transport in via proton symport
   H+ [periplasm] + Putrescine [periplasm] -> H+ [cytosol] + Putrescine [cytosol]
   Genes: WP_040163509.1

91. Pyruvate reversible transport via proton symport (periplasm)
   H+ [periplasm] + Pyruvate [periplasm] <-> H+ [cytosol] + Pyruvate [cytosol]
   Genes: WP_040157594.1

92. Pyruvate transport via sodium symport
   Sodium [periplasm] + Pyruvate [periplasm] -> Sodium [cytosol] + Pyruvate [cytosol]
   Genes: WP_040157594.1

93. D-ribose transport via ABC system (periplasm), EC 3.6.3.17
   ATP [cytosol] + H2O [cytosol] + D-Ribose [periplasm] -> ADP [cytosol] + H+ [cytosol] + Phosphate [cytosol] + D-Ribose [cytosol]
   Genes: WP_040163477.1

94. Salmochelin S4 transport via ABC system periplasm
   ATP [cytosol] + H2O [cytosol] + Salmochelin-S4 [cytosol] -> ADP [cytosol] + H+ [cytosol] + Phosphate [cytosol] + Salmochelin-S4 [periplasm]
   Genes: WP_040162348.1

95. Shikimate transport in via proton symport (periplasm)
   H+ [periplasm] + Shikimate [periplasm] -> H+ [cytosol] + Shikimate [cytosol]
   Genes: WP_052462521.1 or WP_082034477.1

96. Succinate transport out via proton antiport (periplasm)
   Succinate [cytosol] + H+ [periplasm] -> H+ [cytosol] + Succinate [periplasm]

97. Taurine transport via ABC system (periplasm), EC 3.6.3.36
   ATP [cytosol] + H2O [cytosol] + Taurine [periplasm] -> ADP [cytosol] + H+ [cytosol] + Phosphate [cytosol] + Taurine [cytosol]

98. L-threonine efflux transport via proton antiport (periplasm)
   L-Threonine [cytosol] + H+ [periplasm] -> H+ [cytosol] + L-Threonine [periplasm]
   Genes: WP_072041959.1

99. Toluene transport via diffusion
   Toluene [periplasm] <-> Toluene [cytosol]

100. L-tryptophan reversible transport via proton symport (periplasm)
   H+ [periplasm] + L-Tryptophan [periplasm] <-> H+ [cytosol] + L-Tryptophan [cytosol]
   Genes: WP_040162874.1

101. L-tyrosine reversible transport via proton symport (periplasm)
   H+ [periplasm] + L-Tyrosine [periplasm] <-> H+ [cytosol] + L-Tyrosine [cytosol]
   Genes: WP_040162874.1

102. UHBZ1t LPAREN pp RPAREN
   H+ [periplasm] + 4-Hydroxybenzoate [periplasm] <-> 4-Hydroxybenzoate [cytosol] + H+ [cytosol]
   Genes: WP_082034447.1

103. Uracil transport in via proton symport (periplasm)
   H+ [periplasm] + Uracil [periplasm] -> H+ [cytosol] + Uracil [cytosol]
   Genes: WP_040158434.1

104. L-valine reversible transport via proton symport (periplasm)
   H+ [periplasm] + L-Valine [periplasm] <-> H+ [cytosol] + L-Valine [cytosol]

105. D-xylose transport in via proton symport (periplasm)
   H+ [periplasm] + D-Xylose [periplasm] -> H+ [cytosol] + D-Xylose [cytosol]
   Genes: WP_040158333.1

106. L-xylulose transport in via proton symport (periplasm)
   H+ [periplasm] + L-Xylulose [periplasm] -> H+ [cytosol] + L-Xylulose [cytosol]

107. L-arginine transport via ABC system (periplasm), EC 3.6.3.21
   ATP [cytosol] + H2O [cytosol] + L-Arginine [periplasm] -> ADP [cytosol] + L-Arginine [cytosol] + H+ [cytosol] + Phosphate [cytosol]
   Genes: WP_052462441.1 and WP_082034578.1

108. L-arginine transport out via proton antiport (cytoplasm to periplasm)
   L-Arginine [cytosol] + H+ [periplasm] -> H+ [cytosol] + L-Arginine [periplasm]
   Genes: WP_040162366.1

109. L-cysteine uptake via ABC system (periplasm), EC 3.6.3.21
   ATP [cytosol] + H2O [cytosol] + L-Cysteine [periplasm] -> ADP [cytosol] + L-Cysteine [cytosol] + H+ [cytosol] + Phosphate [cytosol]

110. L-cysteine export via facilitated transport
   L-Cysteine [cytosol] -> L-Cysteine [periplasm]
   Genes: WP_040161952.1

111. D-arabinose transport via proton symport (periplasm)
   H+ [periplasm] + D Arabinose [periplasm] -> H+ [cytosol] + D Arabinose [cytosol]
   Genes: WP_097677316.1

112. D-arabinose transport via proton antiport (periplasm)
   H+ [periplasm] + D Arabinose [cytosol] -> H+ [cytosol] + D Arabinose [periplasm]
   Genes: WP_052462726.1

113. Glutathione export via ABC system (cytoplasm to periplasm)
   ATP [cytosol] + Reduced glutathione [cytosol] + H2O [cytosol] -> ADP [cytosol] + H+ [cytosol] + Phosphate [cytosol] + Reduced glutathione [periplasm]

114. Reduced glutathione via ABC system (periplasm)
   ATP [cytosol] + H2O [cytosol] + Reduced glutathione [periplasm] -> ADP [cytosol] + Reduced glutathione [cytosol] + H+ [cytosol] + Phosphate [cytosol]
   Genes: WP_040159000.1 and WP_040160629.1 and WP_040163134.1 and WP_082034440.1

115. L-lysine transport via ABC system (periplasm), EC 3.6.3.21
   ATP [cytosol] + H2O [cytosol] + L-Lysine [periplasm] -> ADP [cytosol] + H+ [cytosol] + L-Lysine [cytosol] + Phosphate [cytosol]
   Genes: WP_052462441.1 and WP_082034578.1

116. L-lysine transport out via proton antiport (cytoplasm to periplasm)
   L-Lysine [cytosol] + H+ [periplasm] -> H+ [cytosol] + L-Lysine [periplasm]
   Genes: WP_040162366.1